Generated from BioCyc Pathway/Genome Database (bernardnguyen/RetSynth): PWY-5265, PWY-6471
Organism: an organism or community that the file does not name
3 reactions and 2 genes.

1. MraY transferase, EC 2.7.8.13
   UDP-N-acetyl-alpha-D-muramoyl-L-alanyl-gamma-D-glutamyl-L-lysyl-D-alanyl-D-alanine + di-trans,octa-cis-undecaprenyl phosphate ⇌ undecaprenyl-diphospho-N-acetylmuramoyl-L-alanyl-gamma-D-glutamyl-L-lysyl- D-alanyl-D-alanine + UMP  (CCO-CYTOSOL)
   Genes: G-9477

2. MurG transferase, EC 2.4.1.227
   undecaprenyl-diphospho-N-acetylmuramoyl-L-alanyl-gamma-D-glutamyl-L-lysyl- D-alanyl-D-alanine + UDP-N-acetyl-alpha-D-glucosamine → H+ + ditrans,octacis-undecaprenyldiphospho-N-acetyl-(N-acetylglucosaminyl)muramoyl-L-alanyl-gamma-D-glutamyl-L-lysyl-D-alanyl-D-alanine + UDP  (CCO-CYTOSOL)
   Genes: G-9478

3. RXN-11339
   ditrans,octacis-undecaprenyldiphospho-N-acetyl-(N-acetylglucosaminyl)muramoyl-L-alanyl-gamma-D-glutamyl-L-lysyl-D-alanyl-D-alanine + ammonium → ditrans,octacis-undecaprenyldiphospho-N-acetyl-(N-acetylglucosaminyl)muramoyl-L-alanyl-gamma-D-isoglutaminyl-L-lysyl-D-alanyl-D-alanine + H2O  (CCO-CYTOSOL)